Entner-Doudoroff shunt in an organism or community that the file does not name
Subsystem of GCA_025147325.1 (dienerlab/2026_strain_course), a genome-scale metabolic model of an organism or community that the file does not name. It holds 5 reactions and 3 genes.

1. 6-Phospho-D-gluconate hydro-lyase(2-dehydro-3-deoxy-6-phospho-D-gluconate-forming), EC 4.2.1.12
   6-Phospho-D-gluconate -> H2O + 2-Keto-3-deoxy-6-phosphogluconate  (cytosol)
   Genes: CP102262_1_3345

2. 2-dehydro-3-deoxy-D-gluconate-6-phosphate D-glyceraldehyde-3-phosphate-lyase, EC 4.1.2.55, 4.1.2.14
   2-Keto-3-deoxy-6-phosphogluconate <-> Pyruvate + Glyceraldehyde3-phosphate  (cytosol)

3. 2-dehydro-3-deoxy-D-galactonate-6-phosphate D-glyceraldehyde-3-phosphate-lyase (pyruvate-forming), EC 4.1.2.55, 4.1.2.14
   2-Dehydro-3-deoxy-D-galactonate 6-phosphate <-> Pyruvate + Glyceraldehyde3-phosphate  (cytosol)

4. D-4-Hydroxy-2-oxoglutarate glyoxylate-lyase, EC 4.1.1.112
   (2R)-2-hydroxy-4-oxopentanedioate <-> Pyruvate + Glyoxalate  (cytosol)
   Genes: CP102262_1_1468 or CP102262_1_2868

5. 6-Phospho-D-gluconate hydro-lyase(2-dehydro-3-deoxy-6-phospho-D-gluconate-forming), EC 4.2.1.12
   6-Phospho-D-gluconate -> H2O + 2-Dehydro-3-deoxy-D-galactonate 6-phosphate  (cytosol)
   Genes: CP102262_1_3345